Transport [c, v] in Saccharomyces cerevisiae S288C
Subsystem of Model Exported from COBRA Toolbox (hongzhonglu/yeast_GEM_multi_omics_analysis), a genome-scale metabolic model of Saccharomyces cerevisiae S288C. It holds 34 reactions and 12 genes.

1. reduced glutathione via ABC system
   ATP + glutathione + H2O → ADP + glutathione + H+ + phosphate  (cytoplasm)
   Genes: YCF1 [YDR135C]

2. glutathione transport
   glutathione (s_0750) ⇌ glutathione (s_0753)  (cytoplasm)
   Genes: YCF1 [YDR135C] or BPT1 [YLL015W]

3. glycogen vacuolar 'transport' via autophagy
   glycogen (s_0773) → glycogen (s_0774)  (cytoplasm)

4. L-arganine transport
   H+ (s_0802) + L-arginine (s_0965) → H+ (s_0794) + L-arginine (s_0968)  (cytoplasm)
   Genes: YPQ1 [YOL092W] or VBA2 [YBR293W]

5. L-aspartate transport
   H+ (s_0802) + L-aspartate (s_0977) → H+ (s_0794) + L-aspartate (s_0973)  (cytoplasm)
   Genes: AVT6 [YER119C]

6. L-cystine transport
   H+ (s_0802) + L-cystine (s_0985) → H+ (s_0794) + L-cystine (s_0984)  (cytoplasm)
   Genes: ERS1 [YCR075C]

7. L-glutamate transport
   H+ (s_0802) + L-glutamate (s_0996) → H+ (s_0794) + L-glutamate (s_0991)  (cytoplasm)
   Genes: AVT6 [YER119C]

8. L-histidine transport, vacuolar
   H+ (s_0802) + L-histidine (s_1006) → H+ (s_0794) + L-histidine (s_1009)  (cytoplasm)
   Genes: YPQ1 [YOL092W] or VBA2 [YBR293W] or VBA3 [YCL069W] or VBA1 [YMR088C]

9. L-lysine transport
   H+ (s_0802) + L-lysine (s_1025) → H+ (s_0794) + L-lysine (s_1028)  (cytoplasm)
   Genes: YPQ1 [YOL092W] or VBA2 [YBR293W] or VBA3 [YCL069W] or VBA1 [YMR088C]

10. putrescine transport
   H+ (s_0802) + putrescine (s_1389) ⇌ H+ (s_0794) + putrescine (s_1391)  (cytoplasm)
   Genes: TPO1 [YLL028W] or TPO4 [YOR273C]

11. spermidine transport
   H+ (s_0802) + spermidine (s_1439) ⇌ H+ (s_0794) + spermidine (s_1441)  (cytoplasm)
   Genes: TPO1 [YLL028W] or TPO4 [YOR273C]

12. spermine transport
   H+ (s_0802) + spermine (s_1442) ⇌ H+ (s_0794) + spermine (s_1444)  (cytoplasm)
   Genes: TPO2 [YGR138C] or TPO1 [YLL028W] or TPO4 [YOR273C] or TPO3 [YPR156C]

13. H+ diffusion
   H+ (s_0794) ⇌ H+ (s_0802)  (cytoplasm)

14. trehalose vacuolar transport
   trehalose (s_1520) ⇌ trehalose (s_1522)  (cytoplasm)

15. water diffusion
   H2O (s_0803) ⇌ H2O (s_0810)  (cytoplasm)

16. L-alanyl-L-glutamate transport in via proton symport
   H+ (s_0794) + Ala-Glu (s_4038) ⇌ H+ (s_0802) + Ala-Glu (s_4039)  (cytoplasm)

17. Ala-Thr transport via proton symport
   H+ (s_0794) + Ala-Thr (s_4041) ⇌ H+ (s_0802) + Ala-Thr (s_4042)  (cytoplasm)
   Note: added after the Biolog update (PR #149); Ala-Thr_N Source

18. Gly-Met transport via proton symport
   H+ (s_0794) + Gly-Met (s_4086) ⇌ H+ (s_0802) + Gly-Met (s_4087)  (cytoplasm)

19. Gly-Gln transport via proton symport
   H+ (s_0794) + Gly-Gln (s_4057) ⇌ H+ (s_0802) + Gly-Gln (s_4058)  (cytoplasm)

20. Ala-Gln transport via proton symport
   H+ (s_0794) + Ala-Gln (s_4035) ⇌ H+ (s_0802) + Ala-Gln (s_4036)  (cytoplasm)

21. Ala-His transport via proton symport
   H+ (s_0794) + Ala-His (s_4051) ⇌ H+ (s_0802) + Ala-His (s_4052)  (cytoplasm)

22. ala-L-asp-L transport via proton symport
   H+ (s_0794) + Ala-Asp (s_4120) ⇌ H+ (s_0802) + Ala-Asp (s_4121)  (cytoplasm)

23. Gly-Glu transport via proton symport (cytosol to vacuole)
   H+ (s_0794) + Gly-Glu (s_4060) ⇌ H+ (s_0802) + Gly-Glu (s_4061)  (cytoplasm)
   Note: added after the Biolog update (PR #149); Gly-Glu_N Source

24. L-methionine transport, vacuoluar
   L-methionine (s_1029) ⇌ L-methionine (s_3758)  (cytoplasm)
   Note: added after the Biolog update (PR #149); L-methionine_N Source

25. L-threonine transport, vacuoluar
   L-threonine (s_1045) ⇌ L-threonine (s_4043)  (cytoplasm)
   Note: added after the Biolog update (PR #149); L-threonine_N Source

26. Met-Ala transport via proton symport (cytosol to vacuole)
   H+ (s_0794) + Met-Ala (s_4144) ⇌ H+ (s_0802) + Met-Ala (s_3757)  (cytoplasm)
   Note: added after the Biolog update (PR #149); Met-Ala_N Source

27. Ala-Leu transport via proton symport (cytosol to vacuole)
   H+ (s_0794) + Ala-Leu (s_4169) ⇌ H+ (s_0802) + Ala-Leu (s_3840)  (cytoplasm)
   Note: added after the Biolog update (PR #149); Ala-Leu_N Source

28. L-alanylglycine transport via proton antiport
   H+ (s_0794) + Ala-Gly (s_4171) ⇌ H+ (s_0802) + Ala-Gly (s_3838)  (cytoplasm)

29. Gly-Asn transport via proton symport
   H+ (s_0794) + Gly-Asn (s_4054) ⇌ H+ (s_0802) + Gly-Asn (s_4055)  (cytoplasm)
   Note: added after the Biolog update (PR #149); Gly-Asn_N Source

30. L-alanine transport in via proton symport
   H+ (s_0794) + L-alanine (s_0955) ⇌ H+ (s_0802) + L-alanine (s_3759)  (cytoplasm)

31. Glycine transport (vacuole)
   H+ (s_0794) + L-glycine (s_1003) ⇌ H+ (s_0802) + L-glycine (s_3839)  (cytoplasm)

32. ATP transport
   ATP (s_0434) + ADP (s_3883) ⇌ ADP (s_0394) + ATP (s_3881)  (cytoplasm)

33. D-mannose 6-phosphate transport
   D-mannose 6-phosphate (s_0574) ⇌ D-mannose 6-phosphate (s_3898)  (cytoplasm)

34. polyphosphate transport, v-c
   H+ (s_0802) + polyphosphate (s_4290) ⇌ H+ (s_0794) + polyphosphate (s_4018)  (cytoplasm)
   Note: Volatile esters and polyphosphate curation (PR #337)

Genes: YCF1, BPT1, YPQ1, VBA2, AVT6, ERS1, VBA3, VBA1, TPO1, TPO4, TPO2, TPO3